One subsystem of SRR9219936.asm1 (Gibbons-Lab/2021_microbiome_course_data), a genome-scale metabolic model of an organism or community that the file does not name: 10 reactions and 8 genes.
The model file names no subsystems; reactions are grouped by the subsystem or pathway that their identifiers have in BiGG, VMH, KEGG or MetaCyc, so a group may be only a fragment of its pathway.

1. 6-phospho-beta-galactosidase
   H2O + Lactose-6-phosphate ⇌ D-Galactose 6-phosphate + Beta-D-Glucose  (cytosol)
   Genes: k141_1267_45

2. ATP D-glucose 6-phosphotransferase
   ATP + Beta-D-Glucose → ADP + Beta D glucose 6 phosphate + H+  (cytosol)
   Genes: k141_1561_2

3. Arbutin 6-phosphate glucohydrolase
   Arbutin 6-phosphate + H2O → Beta D glucose 6 phosphate + Hydroquinone  (cytosol)
   Genes: k141_936_38

4. Acetate CoA ligase AMP-forming
   Acetate + ATP → Acetyl adenylate + Diphosphate  (cytosol)
   Genes: k141_1054_9

5. Acetyl adenylate CoA ligase AMP-forming
   Acetyl adenylate + CoA ⇌ Acetyl-CoA + AMP  (cytosol)
   Genes: k141_1054_9

6. Hexokinase (D-glucose:ATP)
   ATP + D-Glucose → ADP + D-Glucose 6-phosphate + H+  (cytosol)
   Genes: k141_1561_2

7. Hexokinase (D-fructose:ATP)
   ATP + D-Fructose → ADP + D-Fructose 6-phosphate + H+  (cytosol)
   Genes: k141_1033_68

8. NAD synthase (nh3)
   ATP + Deamino-NAD+ + Ammonium → AMP + NAD+ + Diphosphate + H+  (cytosol)
   Genes: k141_1625_57

9. Ribokinase reversible
   ATP + D-Ribose → ADP + Alpha-D-Ribose 5-phosphate + H+  (cytosol)
   Genes: k141_590_6

10. Tagatose-6-phosphate kinase
   ATP + D-Tagatose 6-phosphate → ADP + D-Tagatose 1,6-biphosphate + H+  (cytosol)
   Genes: k141_1033_70

Genes: k141_1267_45, k141_1054_9, k141_936_38, k141_1561_2, k141_1033_68, k141_1625_57, k141_590_6, k141_1033_70

Subsystem: Carbohydrate Metabolism